761_or_mb1_mdr_rdr_dp_mb2_lib_bz_fix (JorgeAEP/JorgeEspejel_MasterThesis): Valine, leucine, and isoleucine metabolism
Organism: an organism or community that the file does not name
22 reactions and 36 genes.
The model file names no subsystems; reactions are grouped by the subsystem or pathway that their identifiers have in BiGG, VMH, KEGG or MetaCyc, so a group may be only a fragment of its pathway.

- (S)-3-Hydroxyisobutyryl-CoA + H2O => 3-Hydroxy-2-methylpropanoate + CoA + H+ in the cytosol. 3-hydroxyisobutyryl-CoA hydrolase (EC 3.1.2.4), no gene assigned. MetaNetX MNXR137943.
- 3-Hydroxy-2-methylpropanoate + NAD+ => H+ + (S)-Methylmalonate semialdehyde + NADH in the cytosol. 3-hydroxyisobutyrate dehydrogenase (EC 1.1.1.35), encoded by CMKDEE_01193 or CMKDEE_02983. MetaNetX MNXR100633.
- L-Alanine + (S)-Methylmalonate semialdehyde <=> L-3-Amino-isobutanoate + Pyruvate in the cytosol. L 3 aminoisobutyrate transaminase, encoded by CMKDEE_03886.
- 2-Oxobutanoate + H+ + Pyruvate => (S)-2-Aceto-2-hydroxybutanoate + CO2 in the cytosol. 2-aceto-2-hydroxybutanoate synthase (EC 2.2.1.6), encoded by CMKDEE_01399 or CMKDEE_01962 or CMKDEE_04041 or (CMKDEE_01399 and CMKDEE_01400). Rhea 27654, 27655; KEGG R08648; MetaNetX MNXR95260.
- (S)-2-Aceto-2-hydroxybutanoate + H+ + NADPH <=> (R)-2,3-Dihydroxy-3-methylpentanoate + NADP+ in the cytosol. Ketol-acid reductoisomerase (2-Acetolactate) (EC 1.1.1.86), encoded by CMKDEE_01401 or CMKDEE_03257. Rhea 13493, 13494; MetaNetX MNXR100902.
- (R)-2,3-Dihydroxy-3-methylpentanoate => (S)-3-Methyl-2-oxopentanoate + H2O in the cytosol. Dihydroxy-acid dehydratase (2,3-dihydroxy-3-methylpentanoate) (EC 4.2.1.9), encoded by CMKDEE_00161 or CMKDEE_00472 or CMKDEE_00759 or CMKDEE_03208. Rhea 27694, 27695; KEGG R05070; MetaNetX MNXR97359.
- 2-Oxoglutarate + L-Isoleucine <=> (S)-3-Methyl-2-oxopentanoate + L-Glutamate in the cytosol. Isoleucine transaminase (EC 2.6.1.42), encoded by CMKDEE_00316. Rhea 24801, 24802; KEGG R02199; MetaNetX MNXR96228.
- 2-Oxoglutarate + L-Leucine <=> 4-Methyl-2-oxopentanoate + L-Glutamate in the cytosol. Leucine transaminase (EC 2.6.1.42, 2.6.1.6, 2.6.1.67), encoded by CMKDEE_00316. Rhea 18321, 18322; KEGG R01090; MetaNetX MNXR96229.
- H+ + 2 Pyruvate => (S)-2-Acetolactate + CO2 in the cytosol. Acetolactate synthase (EC 2.2.1.6), encoded by CMKDEE_01399 or CMKDEE_01962 or CMKDEE_04041 or (CMKDEE_01399 and CMKDEE_01400). Rhea 25249, 25250; KEGG R00226; MetaNetX MNXR95271.
- (R)-2,3-Dihydroxy-3-methylbutanoate + NADP+ <=> (S)-2-Acetolactate + H+ + NADPH in the cytosol. Ketol-acid reductoisomerase (2,3-dihydroxy-3-methylbutanoate) (EC 1.1.1.383, 1.1.1.86), encoded by CMKDEE_01401 or CMKDEE_03257. Rhea 22068, 22069; KEGG R04439; MetaNetX MNXR97523.
- 3-Methyl-2-oxobutanoate + L-Alanine <=> Pyruvate + L-Valine in the cytosol. Valine-pyruvate aminotransferase (EC 2.6.1.66), encoded by CMKDEE_02713. Rhea 22912, 22913; KEGG R01215; MetaNetX MNXR105217.
- 2 Isobutyryl-CoA + O2 => 2 2-Methylprop-2-enoyl-CoA + 2 H2O in the cytosol. Acyl CoA dehydrogenase  isobutyryl CoA (EC 1.3.99.2), encoded by CMKDEE_04251 or CMKDEE_04252. MetaNetX MNXR95362.
- (R)-2,3-Dihydroxy-3-methylbutanoate => 3-Methyl-2-oxobutanoate + H2O in the cytosol. Dihydroxy-acid dehydratase (2,3-dihydroxy-3-methylbutanoate) (EC 4.2.1.9), encoded by CMKDEE_00161 or CMKDEE_00472 or CMKDEE_00759 or CMKDEE_03208. Rhea 24809, 24810; KEGG R04441; MetaNetX MNXR97358.
- 3-Methyl-2-oxobutanoate + Acetyl-CoA + H2O => 3-Carboxy-3-hydroxy-4-methylpentanoate + CoA + H+ in the cytosol. 2-isopropylmalate synthase (EC 2.3.3.13), encoded by CMKDEE_01372 or CMKDEE_02843. Rhea 21524, 21525; KEGG R01213; MetaNetX MNXR100879.
- 2-Isopropylmaleate + H2O <=> 3-Carboxy-3-hydroxy-4-methylpentanoate in the cytosol. 2-isopropylmalate hydratase (EC 4.2.1.33), encoded by CMKDEE_00901 or CMKDEE_03428 or CMKDEE_03429 or CMKDEE_03825 or CMKDEE_04809 or (CMKDEE_00503 and CMKDEE_00504) or (CMKDEE_00504 and CMKDEE_03429) or (CMKDEE_00901 and CMKDEE_00903). Rhea 16293, 16294; KEGG R03968; MetaNetX MNXR100826.
- 3-Carboxy-2-hydroxy-4-methylpentanoate + NAD+ => 3-Carboxy-4-methyl-2-oxopentanoate + H+ + NADH in the cytosol. 3-isopropylmalate dehydrogenase (EC 1.1.1.85), encoded by CMKDEE_00904 or CMKDEE_02638 or CMKDEE_04807. Rhea 10892, 10893; KEGG R04426; MetaNetX MNXR100878.
- 3-Carboxy-4-methyl-2-oxopentanoate + H+ => 4-Methyl-2-oxopentanoate + CO2 in the cytosol. 2-Oxo-4-methyl-3-carboxypentanoate decarboxylation (EC 1.1.1.85), spontaneous (no gene). Rhea 25078, 25079; KEGG R01652; MetaNetX MNXR102180.
- 3-Carboxy-2-hydroxy-4-methylpentanoate <=> 2-Isopropylmaleate + H2O in the cytosol. 3-isopropylmalate dehydratase (EC 4.2.1.33), encoded by CMKDEE_00901 or CMKDEE_03428 or CMKDEE_03429 or CMKDEE_03825 or CMKDEE_04809 or (CMKDEE_00503 and CMKDEE_00504) or (CMKDEE_00504 and CMKDEE_03429) or (CMKDEE_00901 and CMKDEE_00903). Rhea 10676, 10677; KEGG R04001; MetaNetX MNXR100827.
- FAD + 2-methylbutanoyl-CoA => FADH2 + 4 H+ + Trans-2-Methylbut-2-enoyl-CoA in the cytosol. MB2CFO, encoded by CMKDEE_01564 or CMKDEE_03432.
- 2-Methyl-3-oxopropanoate + CoA + NAD+ => CO2 + NADH + Propanoyl-CoA in the cytosol. Methylmalonate semialdehyde dehydrogenase (EC 1.2.1.27), encoded by CMKDEE_03887. KEGG R00922; MetaNetX MNXR101662.
- L-Threonine => 2-Oxobutanoate + Ammonium in the cytosol. L-threonine deaminase (EC 4.3.1.19), encoded by CMKDEE_01890 or CMKDEE_02718 or CMKDEE_04097. Rhea 22108, 22109; KEGG R00996; MetaNetX MNXR104714.
- 2-Oxobutanoate + Hydroxy ethyl Thiamin diphosphate => (S)-2-Aceto-2-hydroxybutanoate + Thiamine diphosphate in the cytosol. Isoleucine biosynthesi step i, encoded by CMKDEE_01399. MetaNetX MNXR105294.